AGORA2 Mycobacterium abscessus 4S 0116 R: Thiamine metabolism
Organism: Mycobacterium abscessus 4S 0116 R
12 reactions and 19 genes.
Reactions are grouped by the subsystem they have in other AGORA2 strains.

- 5-amino-1-(5-phospho-D-ribosyl)imidazole + H2O → 4-Amino-5-hydroxymethyl-2-methylpyrimidine + glycolaldehyde + 0.5 O2 + phosphate in the cytoplasm. 4-amino-5-hydroxymethyl-2-methylpyrimidine synthetase, encoded by HJ96_RS03575.
- 4-Amino-5-hydroxymethyl-2-methylpyrimidine + ATP → 4-Amino-2-methyl-5-phosphomethylpyrimidine + ADP + H+ in the cytoplasm. hydroxymethylpyrimidine kinase (ATP) (EC 2.7.1.49), encoded by HJ96_RS03570.
- 4-Amino-2-methyl-5-phosphomethylpyrimidine + ATP → 2-Methyl-4-amino-5-hydroxymethylpyrimidine diphosphate + ADP in the cytoplasm. phosphomethylpyrimidine kinase (EC 2.7.4.7), encoded by 1001725.3.4021_18.peg.
- 2-Methyl-4-amino-5-hydroxymethylpyrimidine diphosphate + 4-Methyl-5-(2-phosphoethyl)-thiazole + H+ → Diphosphate + Thiamin monophosphate in the cytoplasm. thiamine-phosphate diphosphorylase (EC 2.5.1.3), encoded by HJ96_RS03460.
- ATP + Thiamin monophosphate → ADP + Thiamine diphosphate in the cytoplasm. thiamine-phosphate kinase (EC 2.7.4.16), encoded by HJ96_RS08480.
- 2-Methyl-4-amino-5-hydroxymethylpyrimidine diphosphate + 4-Methyl-5-[2-(phosphonooxy)ethyl]-1,3-thiazole-2-carboxylate + 2 H+ ⇌ CO2 + Diphosphate + Thiamin monophosphate in the cytoplasm. Thiamine-phosphate diphosphorylase, encoded by 1001725.3.4044_5.peg.
- 5-amino-1-(5-phospho-D-ribosyl)imidazole + H2O + NAD+ → 4-Amino-2-methyl-5-phosphomethylpyrimidine + 2 Formate + 3 H+ + NADH in the cytoplasm. 4-amino-2-methyl-5-phosphomethylpyrimidine synthetase, no gene assigned.
- 5-amino-1-(5-phospho-D-ribosyl)imidazole + S-Adenosyl-L-methionine → 4-Amino-2-methyl-5-phosphomethylpyrimidine + carbon monoxide + 5-Deoxyadenosine + Formate + 2 H+ + L-methionine in the cytoplasm. 4-amino-2-methyl-5-phosphomethylpyrimidine synthetase, encoded by 1001725.3.4020_16.peg.
- Glycine + O2 → Hydrogen peroxide + Iminoglycine in the cytoplasm. Glycine oxidase (EC 1.4.3.19), encoded by 1001725.3.4043.peg.
- 1-deoxy-D-xylulose 5-phosphate + Iminoglycine + Thiocarboxy-[ThiS protein] ⇌ 2-[(2R,5Z)-2-Carboxy-4-methylthiazol-5(2H)-ylidene]ethyl phosphate + 2 H2O + H+ + [ThiS protein] in the cytoplasm. Thiazole synthase, encoded by 1001725.3.4041.peg.
- Glycine + H2O + O2 → glyoxylate + Hydrogen peroxide + Ammonium in the cytoplasm. Glycine oxidase (EC 1.4.3.19, 1.4.3.3), encoded by HJ96_RS03465.
- ATP + L-cysteine + 1-deoxy-D-xylulose 5-phosphate + L-tyrosine → 4-Hydroxy-benzyl alcohol + 4-Methyl-5-(2-phosphoethyl)-thiazole + L-alanine + AMP + CO2 + H2O + H+ + Diphosphate in the cytoplasm. thiazole phosphate synthesis, encoded by HJ96_RS03470 and unknown gene and HJ96_RS06935 and unknown gene and HJ96_RS03475 and (HJ96_RS19970 or HJ96_RS08115 or HJ96_RS20495 or HJ96_RS22955 or HJ96_RS21130 or HJ96_RS01325).

Genes: HJ96_RS03575, 1001725.3.4020_16.peg, 1001725.3.4041.peg, 1001725.3.4043.peg, HJ96_RS03465, HJ96_RS03570, 1001725.3.4021_18.peg, HJ96_RS03470, HJ96_RS06935, HJ96_RS03475, HJ96_RS19970, HJ96_RS08115, HJ96_RS20495, HJ96_RS22955, HJ96_RS21130, HJ96_RS01325, HJ96_RS08480, HJ96_RS03460, 1001725.3.4044_5.peg